# Cardiolipin Biosynthesis CL(i-12:0/a-25:0/a-17:0/i-18:0)[rac] (SMP0426092)

Organism: Mus musculus
Category: Metabolite Pathway / Metabolic

## Summary
Cardiolipin (CL) is an important component of the inner mitochondrial membrane where it constitutes about 20% of the total lipid composition. It is essential for the optimal function of numerous enzymes that are involved in mitochondrial energy metabolism (Wikipedia). Cardiolipin biosynthesis occurs mainly in the mitochondria, but there also exists an alternative synthesis route for CDP-diacylglycerol that takes place in the endoplasmic reticulum. This second route may supplement this pathway. All membrane-localized enzymes are coloured dark green in the image. First, dihydroxyacetone phosphate (or glycerone phosphate) from glycolysis is used by the cytosolic enzyme glycerol-3-phosphate dehydrogenase [NAD(+)] to synthesize sn-glycerol 3-phosphate. Second, the mitochondrial outer membrane enzyme glycerol-3-phosphate acyltransferase esterifies an acyl-group to the sn-1 position of sn-glycerol 3-phosphate to form 1-acyl-sn-glycerol 3-phosphate (lysophosphatidic acid or LPA). Third, the enzyme 1-acyl-sn-glycerol-3-phosphate acyltransferase converts LPA into phosphatidic acid (PA or 1,2-diacyl-sn-glycerol 3-phosphate) by esterifying an acyl-group to the sn-2 position of the glycerol backbone. PA is then transferred to the inner mitochondrial membrane to continue cardiolipin synthesis. Fourth, magnesium-dependent phosphatidate cytidylyltransferase catalyzes the conversion of PA into CDP-diacylglycerol. Fifth, CDP-diacylglycerol--glycerol-3-phosphate 3-phosphatidyltransferase synthesizes phosphatidylglycerophosphate (PGP). Sixth, phosphatidylglycerophosphatase and protein-tyrosine phosphatase dephosphorylates PGP to form phosphatidylglycerol (PG). Last, cardiolipin synthase catalyzes the synthesis of cardiolipin by transferring a phosphatidyl group from a second CDP-diacylglycerol to PG. It requires a divalent metal cation cofactor.

## References
PMID 3027100, PMID 3755721, PMID 3015943, PMID 1721057, PMID 16682971, PMID 16141072